Tryptophan metabolism - Exiguobacterium sp. Helios
KEGG pathway exh00380
Organism: Exiguobacterium sp. Helios (Prokaryotes > Bacteria > Bacilli > Exiguobacterium)
The steps and any description are KEGG's general ones. This genome's genes are matched to them by orthology.
Only part of this genome's gene assignments is listed here.
Class: Metabolism > Amino acid metabolism

Reactions
- L-Tryptophan => L-Formylkynurenine. L-Tryptophan + Oxygen <=> L-Formylkynurenine (R00678, EC 1.13.11.11). Catalysed by tryptophan 2,3-dioxygenase: kynA (HNY42_02395).
- L-Formylkynurenine => L-Kynurenine. L-Formylkynurenine + H2O <=> Formate + L-Kynurenine (R01959, EC 3.5.1.9). Catalysed by arylformamidase: kynB (HNY42_02390).
- 3-Hydroxy-L-kynurenine => 3-Hydroxyanthranilate. 3-Hydroxy-L-kynurenine + H2O <=> 3-Hydroxyanthranilate + L-Alanine (R02668, EC 3.7.1.3). Catalysed by kynureninase: kynU (HNY42_02405).
- Indole-3-acetaldehyde => Indole-3-acetate. Indole-3-acetaldehyde + NAD+ + H2O <=> Indole-3-acetate + NADH + H+ (R02678, EC 1.2.1.3). Catalysed by aldehyde dehydrogenase (NAD+): HNY42_04465.
- L-Formylkynurenine => Formylanthranilate. L-Formylkynurenine + H2O <=> Formylanthranilate + L-Alanine (R03936, EC 3.7.1.3). Catalysed by kynureninase: kynU.
- Formylanthranilate => Anthranilate. Formylanthranilate + H2O <=> Formate + Anthranilate (R00988, EC 3.5.1.9). Catalysed by arylformamidase: kynB.
- L-Kynurenine => Anthranilate. L-Kynurenine + H2O <=> Anthranilate + L-Alanine (R00987, EC 3.7.1.3). Catalysed by kynureninase: kynU.
- 2-Oxoadipate => Glutaryl-CoA. 2-Oxoadipate + CoA + NAD+ <=> Glutaryl-CoA + CO2 + NADH + H+ (R01933, EC 1.2.1.-). Catalysed by dihydrolipoyl dehydrogenase: HNY42_03415; 2-oxoglutarate dehydrogenase E2 component (dihydrolipoamide succinyltransferase): odhB (HNY42_10310).
- 5-Hydroxy-N-formylkynurenine => 5-Hydroxykynurenine. 5-Hydroxy-N-formylkynurenine + H2O <=> 5-Hydroxykynurenine + Formate (R04911, EC 3.5.1.9). Catalysed by arylformamidase: kynB.
- 5-Hydroxyindoleacetaldehyde => 5-Hydroxyindoleacetate. 5-Hydroxyindoleacetaldehyde + NAD+ + H2O <=> 5-Hydroxyindoleacetate + H+ + NADH (R04903, EC 1.2.1.3). Catalysed by aldehyde dehydrogenase (NAD+): HNY42_04465.
